Cationic antimicrobial peptide (CAMP) resistance - Lactococcus lactis subsp. lactis IO-1
KEGG pathway lls01503
Organism: Lactococcus lactis subsp. lactis IO-1 (Prokaryotes > Bacteria > Bacilli > Lactococcus)
Projected from a reference pathway through KEGG orthologs, so not all of it need apply to this organism.
Class: Human Diseases > Drug resistance: antimicrobial

## Interactions and regulation (reference wiring, genes placed by orthology)
* dltD binds dltB.
* dltC binds D-Alanine.

## Genes
* htrA (lilo_2116): exported serine protease [K04771; EC 3.4.21.107]
* ppiA (lilo_0332): peptidyl-prolyl cis-trans isomerase [K03767; EC 5.2.1.8]
* dltA (lilo_1199): D-alanine activating enzyme [K03367; EC 6.1.1.13]
* dltB (lilo_1198): peptidoglycan biosynthesis protein [K03739]
* dltC (lilo_1197): D-alanyl carrier protein [K14188; EC 6.1.1.13]
* dltD (lilo_1196): D-alanine transfer protein DltD [K03740]
